Transport, extracellular in Clostridium spiroforme DSM 1552
Subsystem of AGORA 1.03 Clostridium spiroforme DSM 1552, a genome-scale metabolic model of Clostridium spiroforme DSM 1552. It holds 96 reactions and 67 genes.

- acetaldehyde [extracellular space] ⇌ acetaldehyde [cytosol]. Acetaldehyde Reversible Transport, no gene assigned.
- N-acetyl-D-glucosamine [extracellular space] + Phosphoenolpyruvate [cytosol] → N-acetyl-D-glucosamine 6-phosphate(2-) [cytosol] + pyruvate [cytosol]. N-Acetyl-D-glucosamine transport via PEP:Pyr PTS, encoded by (428126.7.peg.1539 and 428126.7.peg.1751 and 428126.7.peg.367) or (428126.7.peg.1539 and 428126.7.peg.314 and 428126.7.peg.367).
- acetate [extracellular space] + H+ [extracellular space] ⇌ acetate [cytosol] + H+ [cytosol]. Acetate Reversible Transport via Proton Symport, no gene assigned.
- L-alanyl-L-aspartate [extracellular space] + ATP [cytosol] + H2O [cytosol] → ADP [cytosol] + L-alanyl-L-aspartate [cytosol] + H+ [cytosol] + phosphate [cytosol]. L-alanyl-L-aspartate transport via ABC system, encoded by (428126.7.peg.1984 and 428126.7.peg.1985 and 428126.7.peg.1988) or (428126.7.peg.390 and 428126.7.peg.391 and 428126.7.peg.392 and 428126.7.peg.393).
- L-alanyl-L-glutamine [extracellular space] + ATP [cytosol] + H2O [cytosol] → ADP [cytosol] + L-alanyl-L-glutamine [cytosol] + H+ [cytosol] + phosphate [cytosol]. L-alanyl-L-glutamine transport via ABC system, encoded by (428126.7.peg.1984 and 428126.7.peg.1985 and 428126.7.peg.1988) or (428126.7.peg.390 and 428126.7.peg.391 and 428126.7.peg.392 and 428126.7.peg.393).
- L-alanyl-L-glutamate [extracellular space] + ATP [cytosol] + H2O [cytosol] → ADP [cytosol] + L-alanyl-L-glutamate [cytosol] + H+ [cytosol] + phosphate [cytosol]. L-alanyl-L-glutamate transport via ABC system, encoded by (428126.7.peg.1984 and 428126.7.peg.1985 and 428126.7.peg.1988) or (428126.7.peg.390 and 428126.7.peg.391 and 428126.7.peg.392 and 428126.7.peg.393).
- L-alanylglycine [extracellular space] + ATP [cytosol] + H2O [cytosol] → ADP [cytosol] + L-alanylglycine [cytosol] + H+ [cytosol] + phosphate [cytosol]. L-alanylglycine transport via ABC system, encoded by (428126.7.peg.1984 and 428126.7.peg.1985 and 428126.7.peg.1988) or (428126.7.peg.390 and 428126.7.peg.391 and 428126.7.peg.392 and 428126.7.peg.393).
- L-alanyl-L-histidine [extracellular space] + ATP [cytosol] + H2O [cytosol] → ADP [cytosol] + L-alanyl-L-histidine [cytosol] + H+ [cytosol] + phosphate [cytosol]. L-alanyl-L-histidine transport via ABC system, encoded by (428126.7.peg.1984 and 428126.7.peg.1985 and 428126.7.peg.1988) or (428126.7.peg.390 and 428126.7.peg.391 and 428126.7.peg.392 and 428126.7.peg.393).
- L-alanyl-L-leucine [extracellular space] + ATP [cytosol] + H2O [cytosol] → ADP [cytosol] + L-alanyl-L-leucine [cytosol] + H+ [cytosol] + phosphate [cytosol]. L-alanyl-L-leucine transport via ABC system, encoded by (428126.7.peg.1984 and 428126.7.peg.1985 and 428126.7.peg.1988) or (428126.7.peg.390 and 428126.7.peg.391 and 428126.7.peg.392 and 428126.7.peg.393).
- L-alanyl-L-threonine [extracellular space] + ATP [cytosol] + H2O [cytosol] → ADP [cytosol] + L-alanyl-L-threonine [cytosol] + H+ [cytosol] + phosphate [cytosol]. L-alanyl-L-threonine transport via ABC system, encoded by (428126.7.peg.1984 and 428126.7.peg.1985 and 428126.7.peg.1988) or (428126.7.peg.390 and 428126.7.peg.391 and 428126.7.peg.392 and 428126.7.peg.393).
- L-alanine [extracellular space] + H+ [extracellular space] ⇌ L-alanine [cytosol] + H+ [cytosol]. L-Alanine Reversible Transport via Proton Symport, encoded by 428126.7.peg.2251.
- Arbutin [extracellular space] + Phosphoenolpyruvate [cytosol] → Arbutin 6-phosphate [cytosol] + pyruvate [cytosol]. arbutin transport via PEP:Pyr PTS, encoded by (428126.7.peg.1539 and 428126.7.peg.1751 and 428126.7.peg.366) or (428126.7.peg.1539 and 428126.7.peg.314 and 428126.7.peg.366).
- L-arabinose [extracellular space] + ATP [cytosol] + H2O [cytosol] → ADP [cytosol] + L-arabinose [cytosol] + H+ [cytosol] + phosphate [cytosol]. L-arabinose transport via ABC system (EC 3.6.3.17), encoded by 428126.7.peg.873.
- L-asparagine [extracellular space] + H+ [extracellular space] ⇌ L-asparagine [cytosol] + H+ [cytosol]. L-asparagine reversible transport via proton symport, no gene assigned.
- L-aspartate(1-) [extracellular space] + H+ [extracellular space] ⇌ L-aspartate(1-) [cytosol] + H+ [cytosol]. L-aspartate reversible transport via proton symport, no gene assigned.
- ATP [cytosol] + Biotin [extracellular space] + H2O [cytosol] → ADP [cytosol] + Biotin [cytosol] + H+ [cytosol] + phosphate [cytosol]. Biotin transport via ABC system, encoded by 428126.7.peg.324 or 428126.7.peg.912.
- ATP [cytosol] + calcium(2+) [extracellular space] + H2O [cytosol] → ADP [cytosol] + calcium(2+) [cytosol] + H+ [cytosol] + phosphate [cytosol]. calcium transport via ABC system (EC 3.6.3, 3.6.3.8), no gene assigned.
- ATP [cytosol] + Cadmium [cytosol] + H2O [cytosol] → ADP [cytosol] + Cadmium [extracellular space] + H+ [cytosol] + phosphate [cytosol]. cadmium transport out via ABC system (EC 3.6.3.3, 3.6.3.46), encoded by 428126.7.peg.410 and 428126.7.peg.414.
- cellobiose [extracellular space] + Phosphoenolpyruvate [cytosol] → 6-Phospho-beta-D-glucosyl-(1,4)-D-glucose [cytosol] + pyruvate [cytosol]. cellobiose transport via PEPPyr PTS, encoded by (428126.7.peg.1133 and 428126.7.peg.1134) or 428126.7.peg.2318 or 428126.7.peg.661.
- ATP [cytosol] + L-cysteinylglycine [extracellular space] + H2O [cytosol] → ADP [cytosol] + L-cysteinylglycine [cytosol] + H+ [cytosol] + phosphate [cytosol]. L-cysteinylglycine transport via ABC system, encoded by (428126.7.peg.1984 and 428126.7.peg.1985 and 428126.7.peg.1988) or (428126.7.peg.390 and 428126.7.peg.391 and 428126.7.peg.392 and 428126.7.peg.393).
- CO2 [extracellular space] ⇌ CO2 [cytosol]. CO2 Transporter via Diffusion, no gene assigned.
- chromate [cytosol] + H+ [extracellular space] ⇌ chromate [extracellular space] + H+ [cytosol]. chromate transport out via proton antiport, encoded by 428126.7.peg.1689.
- L-cysteine [extracellular space] + H+ [extracellular space] ⇌ L-cysteine [cytosol] + H+ [cytosol]. L-cysteine reversible transport via proton symport, no gene assigned.
- ATP [cytosol] + Co2+ [extracellular space] + H2O [cytosol] → ADP [cytosol] + Co2+ [cytosol] + H+ [cytosol] + phosphate [cytosol]. Cobalt transport via ABC system, no gene assigned.
- D-alanine [extracellular space] + H+ [extracellular space] ⇌ D-alanine [cytosol] + H+ [cytosol]. D-Alanine Transport via Proton Symport, encoded by 428126.7.peg.2251.
- H+ [extracellular space] + (R)-lactate [extracellular space] ⇌ H+ [cytosol] + (R)-lactate [cytosol]. D-Lactate Transport via Proton Symport, no gene assigned.
- ethanol [extracellular space] ⇌ ethanol [cytosol]. Ethanol Reversible Transport, no gene assigned.
- ATP [cytosol] + Fe2+ [extracellular space] + H2O [cytosol] → ADP [cytosol] + Fe2+ [cytosol] + H+ [cytosol] + phosphate [cytosol]. iron (II) transport via ABC system, encoded by 428126.7.peg.1226 or 428126.7.peg.568.
- ATP [cytosol] + Fe3+ [extracellular space] + H2O [cytosol] → ADP [cytosol] + Fe3+ [cytosol] + H+ [cytosol] + phosphate [cytosol]. iron (III) transport via ABC system (EC 3.6.3.30), no gene assigned.
- Formate [extracellular space] + H+ [extracellular space] ⇌ Formate [cytosol] + H+ [cytosol]. formate transport in via proton symport, no gene assigned.
- D-Fructose [extracellular space] + Phosphoenolpyruvate [cytosol] → D-Fructose 1-phosphate [cytosol] + pyruvate [cytosol]. D-fructose transport via PEP:Pyr PTS, encoded by (428126.7.peg.1539 and 428126.7.peg.1751 and 428126.7.peg.314 and 428126.7.peg.854 and 428126.7.peg.855 and 428126.7.peg.856) or (428126.7.peg.1539 and 428126.7.peg.1751 and 428126.7.peg.417) or (428126.7.peg.1539 and 428126.7.peg.314 and 428126.7.peg.417) or (428126.7.peg.1539 and 428126.7.peg.314 and 428126.7.peg.854 and 428126.7.peg.855 and 428126.7.peg.856).
- ATP [cytosol] + D-glucose [extracellular space] + H2O [cytosol] → ADP [cytosol] + D-glucose [cytosol] + H+ [cytosol] + phosphate [cytosol]. D-glucose transport via ABC system (EC 3.6.3.17), encoded by 428126.7.peg.873.
- D-glucose [extracellular space] + Phosphoenolpyruvate [cytosol] → D-Glucose 6-phosphate [cytosol] + pyruvate [cytosol]. D-glucose transport via PEP:Pyr PTS, encoded by (428126.7.peg.1539 and 428126.7.peg.1751 and 428126.7.peg.2007) or (428126.7.peg.1539 and 428126.7.peg.2007 and 428126.7.peg.314) or 428126.7.peg.2007.
- L-glutamine [extracellular space] + H+ [extracellular space] ⇌ L-glutamine [cytosol] + H+ [cytosol]. L-glutamine reversible transport via proton symport, no gene assigned.
- L-glutamate(1-) [extracellular space] + H+ [extracellular space] ⇌ L-glutamate(1-) [cytosol] + H+ [cytosol]. L-glutamate transport via proton symport, reversible, no gene assigned.
- ATP [cytosol] + Glycyl-L-asparagine [extracellular space] + H2O [cytosol] → ADP [cytosol] + Glycyl-L-asparagine [cytosol] + H+ [cytosol] + phosphate [cytosol]. Glycyl-L-asparagine transport via ABC system, encoded by (428126.7.peg.1984 and 428126.7.peg.1985 and 428126.7.peg.1988) or (428126.7.peg.390 and 428126.7.peg.391 and 428126.7.peg.392 and 428126.7.peg.393).
- ATP [cytosol] + Glycyl-L-aspartate [extracellular space] + H2O [cytosol] → ADP [cytosol] + Glycyl-L-aspartate [cytosol] + H+ [cytosol] + phosphate [cytosol]. Glycyl-L-aspartate transport via ABC system, encoded by (428126.7.peg.1984 and 428126.7.peg.1985 and 428126.7.peg.1988) or (428126.7.peg.390 and 428126.7.peg.391 and 428126.7.peg.392 and 428126.7.peg.393).
- ATP [cytosol] + Gly-Cys [extracellular space] + H2O [cytosol] → ADP [cytosol] + Gly-Cys [cytosol] + H+ [cytosol] + phosphate [cytosol]. Gly-Cys ABC transporter, encoded by (428126.7.peg.1984 and 428126.7.peg.1985 and 428126.7.peg.1988) or (428126.7.peg.390 and 428126.7.peg.391 and 428126.7.peg.392 and 428126.7.peg.393).
- ATP [cytosol] + Glycyl-L-glutamine [extracellular space] + H2O [cytosol] → ADP [cytosol] + Glycyl-L-glutamine [cytosol] + H+ [cytosol] + phosphate [cytosol]. Glycyl-L-glutamine transport via ABC system, encoded by (428126.7.peg.1984 and 428126.7.peg.1985 and 428126.7.peg.1988) or (428126.7.peg.390 and 428126.7.peg.391 and 428126.7.peg.392 and 428126.7.peg.393).
- ATP [cytosol] + Glycyl-L-glutamate [extracellular space] + H2O [cytosol] → ADP [cytosol] + Glycyl-L-glutamate [cytosol] + H+ [cytosol] + phosphate [cytosol]. Glycyl-L-glutamate transport via ABC system, encoded by (428126.7.peg.1984 and 428126.7.peg.1985 and 428126.7.peg.1988) or (428126.7.peg.390 and 428126.7.peg.391 and 428126.7.peg.392 and 428126.7.peg.393).
- Glycylleucine [extracellular space] + H+ [extracellular space] → Glycylleucine [cytosol] + H+ [cytosol]. Transport of Glycylleucine by the Apical Pept1 Amino Acid Transporters, encoded by (428126.7.peg.1984 and 428126.7.peg.1985 and 428126.7.peg.1988) or (428126.7.peg.390 and 428126.7.peg.391 and 428126.7.peg.392 and 428126.7.peg.393).
- ATP [cytosol] + Glycyl-L-methionine [extracellular space] + H2O [cytosol] → ADP [cytosol] + Glycyl-L-methionine [cytosol] + H+ [cytosol] + phosphate [cytosol]. Glycyl-L-methionine transport via ABC system, encoded by (428126.7.peg.1984 and 428126.7.peg.1985 and 428126.7.peg.1988) or (428126.7.peg.390 and 428126.7.peg.391 and 428126.7.peg.392 and 428126.7.peg.393).
- ATP [cytosol] + Glycylphenylalanine [extracellular space] + H2O [cytosol] → ADP [cytosol] + Glycylphenylalanine [cytosol] + H+ [cytosol] + phosphate [cytosol]. Glycyl-L-phenylalanine transport via ABC system, encoded by (428126.7.peg.1984 and 428126.7.peg.1985 and 428126.7.peg.1988) or (428126.7.peg.390 and 428126.7.peg.391 and 428126.7.peg.392 and 428126.7.peg.393).
- ATP [cytosol] + Glycylproline [extracellular space] + H2O [cytosol] → ADP [cytosol] + Glycylproline [cytosol] + H+ [cytosol] + phosphate [cytosol]. Glycyl-L-proline transport via ABC system, encoded by (428126.7.peg.1984 and 428126.7.peg.1985 and 428126.7.peg.1988) or (428126.7.peg.390 and 428126.7.peg.391 and 428126.7.peg.392 and 428126.7.peg.393).
- ATP [cytosol] + Glycyl-L-tyrosine [extracellular space] + H2O [cytosol] → ADP [cytosol] + Glycyl-L-tyrosine [cytosol] + H+ [cytosol] + phosphate [cytosol]. Glycyl-L-tyrosine transport via ABC system, encoded by (428126.7.peg.1984 and 428126.7.peg.1985 and 428126.7.peg.1988) or (428126.7.peg.390 and 428126.7.peg.391 and 428126.7.peg.392 and 428126.7.peg.393).
- Glycine [extracellular space] + H+ [extracellular space] ⇌ Glycine [cytosol] + H+ [cytosol]. Glycine Reversible Transport via Proton Symport, no gene assigned.
- H2O [extracellular space] ⇌ H2O [cytosol]. H2O Transport via Diffusion, no gene assigned.
- ATP [cytosol] + H2O [cytosol] + Hg2+ [cytosol] → ADP [cytosol] + H+ [cytosol] + Hg2+ [extracellular space] + phosphate [cytosol]. Mercury (Hg+2) ABC transporter, encoded by 428126.7.peg.410 and 428126.7.peg.414.
- H+ [extracellular space] + L-histidine [extracellular space] ⇌ H+ [cytosol] + L-histidine [cytosol]. L-histidine reversible transport via proton symport, no gene assigned.
- Hypoxanthine [extracellular space] ⇌ Hypoxanthine [cytosol]. Hypoxanthine Transport, encoded by 428126.7.peg.255.
- ATP [cytosol] + H2O [cytosol] + L-isoleucine [extracellular space] → ADP [cytosol] + H+ [cytosol] + L-isoleucine [cytosol] + phosphate [cytosol]. L-isoleucine transport via ABC system, encoded by 428126.7.peg.1534 and 428126.7.peg.1535 and 428126.7.peg.1536 and 428126.7.peg.1537 and 428126.7.peg.1538.
- H+ [extracellular space] + L-isoleucine [extracellular space] ⇌ H+ [cytosol] + L-isoleucine [cytosol]. L-isoleucine reversible transport via proton symport, encoded by (428126.7.peg.1145 and 428126.7.peg.1147) or 428126.7.peg.1348.
- H+ [extracellular space] + potassium [cytosol] ⇌ H+ [cytosol] + potassium [extracellular space]. potassium proton antiporter, encoded by (428126.7.peg.1834 and 428126.7.peg.1835) or 428126.7.peg.934.
- ATP [cytosol] + H2O [cytosol] + L-leucine [extracellular space] → ADP [cytosol] + H+ [cytosol] + L-leucine [cytosol] + phosphate [cytosol]. L-leucine transport via ABC system, encoded by 428126.7.peg.1534 and 428126.7.peg.1535 and 428126.7.peg.1536 and 428126.7.peg.1537 and 428126.7.peg.1538.
- H+ [extracellular space] + L-leucine [extracellular space] ⇌ H+ [cytosol] + L-leucine [cytosol]. L-leucine reversible transport via proton symport, encoded by (428126.7.peg.1145 and 428126.7.peg.1147) or 428126.7.peg.1348.
- ATP [cytosol] + H2O [cytosol] + L-lysinium(1+) [extracellular space] → ADP [cytosol] + H+ [cytosol] + L-lysinium(1+) [cytosol] + phosphate [cytosol]. L-lysine transport via ABC system (EC 3.6.3.21), no gene assigned.
- H+ [extracellular space] + (S)-lactate [extracellular space] ⇌ H+ [cytosol] + (S)-lactate [cytosol]. L-Lactate Reversible Transport via Proton Symport, no gene assigned.
- ATP [cytosol] + H2O [cytosol] + Maltose [extracellular space] → ADP [cytosol] + H+ [cytosol] + Maltose [cytosol] + phosphate [cytosol]. maltose transport via ABC system (EC 3.6.3.19), encoded by 428126.7.peg.873.
- ATP [cytosol] + H2O [cytosol] + D-Mannose [extracellular space] → ADP [cytosol] + H+ [cytosol] + D-Mannose [cytosol] + phosphate [cytosol]. mannose transport via ABC transporter, no gene assigned.
- D-Mannose [extracellular space] + Phosphoenolpyruvate [cytosol] → D-Mannose 6-phosphate [cytosol] + pyruvate [cytosol]. D-mannose transport via PEP:Pyr PTS, encoded by (428126.7.peg.1539 and 428126.7.peg.1751 and 428126.7.peg.2009 and 428126.7.peg.2010 and 428126.7.peg.2011) or (428126.7.peg.1539 and 428126.7.peg.1751 and 428126.7.peg.719 and 428126.7.peg.720) or (428126.7.peg.1539 and 428126.7.peg.1751 and 428126.7.peg.858 and 428126.7.peg.859 and 428126.7.peg.860) or (428126.7.peg.1539 and 428126.7.peg.2010 and 428126.7.peg.2011 and 428126.7.peg.314) or (428126.7.peg.1539 and 428126.7.peg.314 and 428126.7.peg.719) or (428126.7.peg.1539 and 428126.7.peg.314 and 428126.7.peg.858 and 428126.7.peg.859).
- ATP [cytosol] + H2O [cytosol] + L-methionyl-L-alanine [extracellular space] → ADP [cytosol] + H+ [cytosol] + L-methionyl-L-alanine [cytosol] + phosphate [cytosol]. L-methionyl-L-alanine transport via ABC system, encoded by (428126.7.peg.1984 and 428126.7.peg.1985 and 428126.7.peg.1988) or (428126.7.peg.390 and 428126.7.peg.391 and 428126.7.peg.392 and 428126.7.peg.393).
- ATP [cytosol] + H2O [cytosol] + D-Methionine [extracellular space] → ADP [cytosol] + H+ [cytosol] + D-Methionine [cytosol] + phosphate [cytosol]. D-methionine transport via ABC system, encoded by 428126.7.peg.1195 and 428126.7.peg.1196.
- ATP [cytosol] + H2O [cytosol] + L-Methionine Sulfoxide [extracellular space] → ADP [cytosol] + H+ [cytosol] + L-Methionine Sulfoxide [cytosol] + phosphate [cytosol]. L-methionine S-oxide transport via ABC system, encoded by 428126.7.peg.1195 and 428126.7.peg.1196.
- ATP [cytosol] + H2O [cytosol] + L-methionine-R-sulfoxide [extracellular space] → ADP [cytosol] + H+ [cytosol] + L-methionine-R-sulfoxide [cytosol] + phosphate [cytosol]. L-methionine R-oxide transport via ABC system, encoded by 428126.7.peg.1195 and 428126.7.peg.1196.
- ATP [cytosol] + H2O [cytosol] + L-methionine [extracellular space] → ADP [cytosol] + H+ [cytosol] + L-methionine [cytosol] + phosphate [cytosol]. L-methionine transport via ABC system, encoded by 428126.7.peg.1195 and 428126.7.peg.1196.
- ATP [cytosol] + H2O [cytosol] + magnesium [extracellular space] → ADP [cytosol] + H+ [cytosol] + magnesium [cytosol] + phosphate [cytosol]. magnesium transport via ABC system (EC 3.6.3.2), no gene assigned.
- ATP [cytosol] + H2O [cytosol] + Mn2+ [extracellular space] → ADP [cytosol] + H+ [cytosol] + Mn2+ [cytosol] + phosphate [cytosol]. manganese transport via ABC system (EC 3.6.3.35), no gene assigned.
- H+ [cytosol] + Nicotinate [cytosol] ⇌ H+ [extracellular space] + Nicotinate [extracellular space]. Nicotinic acid transport by proton symport reversible, no gene assigned.
- Ammonium [extracellular space] ⇌ Ammonium [cytosol]. Transport of Ammonium ion, no gene assigned.
- O2 [extracellular space] ⇌ O2 [cytosol]. O2 Transport (Diffusion), no gene assigned.
- ATP [cytosol] + H2O [cytosol] + Lead [cytosol] → ADP [cytosol] + H+ [cytosol] + Lead [extracellular space] + phosphate [cytosol]. Lead (Pb+2) ABC transporter, encoded by 428126.7.peg.410 and 428126.7.peg.414.
- H+ [extracellular space] + L-phenylalanine [extracellular space] ⇌ H+ [cytosol] + L-phenylalanine [cytosol]. L-phenylalanine reversible transport via proton symport, no gene assigned.
- ATP [cytosol] + H2O [cytosol] + phosphate [extracellular space] → ADP [cytosol] + H+ [cytosol] + 2 phosphate [cytosol]. phosphate transport via ABC system (EC 3.6.3.27), encoded by 428126.7.peg.743 and 428126.7.peg.744 and 428126.7.peg.745 and 428126.7.peg.746.
- 3 Sodium [extracellular space] + phosphate [extracellular space] ⇌ 3 Sodium [cytosol] + phosphate [cytosol]. Phosphate Transport In/Out via Three Na+ Symporter, encoded by 428126.7.peg.1932 or 428126.7.peg.2239.
- Sodium [extracellular space] + (R)-Pantothenate [extracellular space] → Sodium [cytosol] + (R)-Pantothenate [cytosol]. Pantothenate sodium symporter, no gene assigned.
- H+ [extracellular space] + L-proline [extracellular space] ⇌ H+ [cytosol] + L-proline [cytosol]. L-Proline Reversible Transport via Proton Symport, no gene assigned.
- ATP [cytosol] + H2O [cytosol] + Putrescine [extracellular space] → ADP [cytosol] + H+ [cytosol] + phosphate [cytosol] + Putrescine [cytosol]. Putrescine-ABC transport (EC 3.6.3.31), encoded by 428126.7.peg.169 and 428126.7.peg.170 and 428126.7.peg.171.
- Pyridoxal [extracellular space] ⇌ Pyridoxal [cytosol]. Transport of Pyridoxal, no gene assigned.
- H+ [extracellular space] + Riboflavin [extracellular space] ⇌ H+ [cytosol] + Riboflavin [cytosol]. riboflavin transport in via proton symport reversible, encoded by 428126.7.peg.780.
- Phosphoenolpyruvate [cytosol] + Salicin [extracellular space] → pyruvate [cytosol] + Salicin 6-phosphate [cytosol]. salicin transport via PEP:Pyr PTS, encoded by (428126.7.peg.1539 and 428126.7.peg.1751 and 428126.7.peg.366) or (428126.7.peg.1539 and 428126.7.peg.314 and 428126.7.peg.366).
- H+ [extracellular space] + L-serine [extracellular space] ⇌ H+ [cytosol] + L-serine [cytosol]. L-serine reversible transport via proton symport, no gene assigned.
- H+ [extracellular space] + sulfate [extracellular space] ⇌ H+ [cytosol] + sulfate [cytosol]. sulfate transport in via proton symport, encoded by 428126.7.peg.1930.
- ATP [cytosol] + H2O [cytosol] + Spermidine [extracellular space] → ADP [cytosol] + H+ [cytosol] + phosphate [cytosol] + Spermidine [cytosol]. spermidine transport via ABC system (EC 3.6.3.31), encoded by 428126.7.peg.169 and 428126.7.peg.170 and 428126.7.peg.171.
- H+ [extracellular space] + Succinate [extracellular space] ⇌ H+ [cytosol] + Succinate [cytosol]. succinate transport via proton symport, no gene assigned.
- H+ [extracellular space] + Sucrose [extracellular space] → H+ [cytosol] + Sucrose [cytosol]. sucrose transport in via proton symport, no gene assigned.
- H+ [extracellular space] + L-threonine [extracellular space] ⇌ H+ [cytosol] + L-threonine [cytosol]. L-threonine reversible transport via proton symport, no gene assigned.
- H+ [extracellular space] + L-tyrosine [extracellular space] ⇌ H+ [cytosol] + L-tyrosine [cytosol]. L-tyrosine reversible transport via proton symport, no gene assigned.
- H+ [extracellular space] + uracil [extracellular space] → H+ [cytosol] + uracil [cytosol]. uracil transport in via proton symport, encoded by 428126.7.peg.2270.
- Urea [extracellular space] ⇌ Urea [cytosol]. Urea Transport via Facilitate Diffusion, no gene assigned.
- ATP [cytosol] + H2O [cytosol] + L-valine [extracellular space] → ADP [cytosol] + H+ [cytosol] + phosphate [cytosol] + L-valine [cytosol]. L-valine transport via ABC system, encoded by 428126.7.peg.1534 and 428126.7.peg.1535 and 428126.7.peg.1536 and 428126.7.peg.1537 and 428126.7.peg.1538.
- H+ [extracellular space] + L-valine [extracellular space] ⇌ H+ [cytosol] + L-valine [cytosol]. L-valine reversible transport via proton symport, encoded by (428126.7.peg.1145 and 428126.7.peg.1147) or 428126.7.peg.1348.
- H+ [extracellular space] + Xanthine [extracellular space] → H+ [cytosol] + Xanthine [cytosol]. xanthine transport in via proton symport, encoded by 428126.7.peg.1709.
- ATP [cytosol] + H2O [cytosol] + Zinc [extracellular space] → ADP [cytosol] + H+ [cytosol] + phosphate [cytosol] + Zinc [cytosol]. zinc transport via ABC system (EC 3.6.3.5), no gene assigned.
- Chloride [extracellular space] ⇌ Chloride [cytosol]. Major Facilitator(MFS) TCDB:2.A.1.14.6, encoded by 428126.7.peg.291.
- ATP [cytosol] + Cu2+ [extracellular space] + H2O [cytosol] → ADP [cytosol] + Cu2+ [cytosol] + H+ [cytosol] + phosphate [cytosol]. Copper transport via ABC system (EC 3.6.3.4), encoded by (428126.7.peg.410 and 428126.7.peg.414) or 428126.7.peg.546.
- ATP [cytosol] + Cu2+ [cytosol] + H2O [cytosol] → ADP [cytosol] + Cu2+ [extracellular space] + H+ [cytosol] + phosphate [cytosol]. Copper export via ATPase (EC 3.6.3, 3.6.3.4), encoded by (428126.7.peg.410 and 428126.7.peg.414) or 428126.7.peg.546.